seed:Glycolysis and Gluconeogenesis/Glyceraldehyde3P to Pyruvate in Pseudomonas putida KT2440
Subsystem of Pseudomonas putida KT2440 merged with RP_model_1_4 (brsynth/rptools), a genome-scale metabolic model of Pseudomonas putida KT2440. It holds 9 reactions and 10 genes.

1. R435A649E, EC 5.4.2.1, 5.4.2.11, 5.4.2.12
   3-phospho-D-glycerate ⇌ 2-phospho-D-glycerate  (cytoplasm)
   Genes: GPMI_PSEPK

2. RD3DAA704, EC 4.2.1.11
   2-phospho-D-glycerate ⇌ H2O + phosphoenolpyruvate  (cytoplasm)
   Genes: ENO_PSEPK

3. RC978DBA, EC 2.7.1.40
   H(+) + ADP + phosphoenolpyruvate → pyruvate + ATP  (cytoplasm)
   Genes: Q88EZ9_PSEPK or Q88N54_PSEPK

4. R269FD9C3, EC 2.7.9.2
   H2O + pyruvate + ATP → 2 H(+) + AMP + phosphoenolpyruvate + phosphate  (cytoplasm)
   Genes: Q88L53_PSEPK

5. R63B5848B, EC 2.7.1.1, 2.7.1.2
   ATP + D-glucose → H(+) + D-glucopyranose 6-phosphate + ADP  (cytoplasm)
   Genes: Q88P42_PSEPK

6. RAFECFB27, EC 4.1.2.13
   D-fructose 1,6-bisphosphate ⇌ D-glyceraldehyde 3-phosphate + dihydroxyacetone phosphate  (cytoplasm)
   Genes: Q88D67_PSEPK

7. R95BAE1CE, EC 1.2.1.12, 1.2.1.59
   H(+) + NADH + 3-phospho-D-glyceroyl phosphate ⇌ D-glyceraldehyde 3-phosphate + NAD(+) + phosphate  (cytoplasm)
   Genes: Q88P44_PSEPK

8. R9FED80B1, EC 5.3.1.1
   D-glyceraldehyde 3-phosphate ⇌ dihydroxyacetone phosphate  (cytoplasm)
   Genes: TPIS_PSEPK

9. RFDE90BF1, EC 2.7.2.3
   3-phospho-D-glycerate + ATP ⇌ 3-phospho-D-glyceroyl phosphate + ADP  (cytoplasm)
   Genes: PGK_PSEPK

Genes: Q88L53_PSEPK, GPMI_PSEPK, Q88P42_PSEPK, Q88P44_PSEPK, TPIS_PSEPK, Q88D67_PSEPK, Q88EZ9_PSEPK, Q88N54_PSEPK, ENO_PSEPK, PGK_PSEPK